One subsystem of Path2Models BMID000000142826, a genome-scale metabolic model of Enterococcus faecalis (strain 62): 3 reactions and 1 gene.
The model assigns no subsystems; reactions are grouped by the KEGG pathway of their KEGG reaction, so a group may be only a fragment of its pathway. Arrows are two-way because the pipeline did not curate directions.

- H(+) + ATP + flavin mononucleotide <=> diphosphate(3-) + FAD in the intracellular. ATP:FMN adenylyltransferase (EC 2.7.7.2), encoded by EF62_1737.
- H(+) + flavin mononucleotide + ADP <=> riboflavin + ATP in the intracellular. ATP:riboflavin 5'-phosphotransferase (EC 2.7.1.26), encoded by EF62_1737.
- H(+) + CDP + flavin mononucleotide <=> riboflavin + CTP(3-) in the intracellular. CTP:riboflavin 5'-phosphotransferase (EC 2.7.1.161), encoded by EF62_1737.

Subsystem: Riboflavin metabolism